# Nucleotide metabolism - Halomonas campaniensis
KEGG pathway hcs01232
Organism: Halomonas campaniensis (Prokaryotes > Bacteria > other Gammaproteobacteria > Halomonas)
The steps and any description are KEGG's general ones. This genome's genes are matched to them by orthology.
Class: Pathway map

Deoxyribonucleotide biosynthesis, ADP/GDP/CDP/UDP => dATP/dGTP/dCTP/dUTP (module M00053, complete in this genome)
1) ADP => dADP. dADP + Thioredoxin disulfide + H2O <=> Thioredoxin + ADP (R02017, EC 1.17.4.1). Catalysed by ribonucleoside-diphosphate reductase alpha chain: FF32_06930, FF32_17175; ribonucleoside-diphosphate reductase beta chain: FF32_17170.
2) dADP <=> dATP. ATP + dADP <=> ADP + dATP (R01137, EC 2.7.4.6). Catalysed by nucleoside-diphosphate kinase: FF32_09335.
3) New starting compound: GDP => dGDP. dGDP + Thioredoxin disulfide + H2O <=> GDP + Thioredoxin (R02019, EC 1.17.4.1). Catalysed by ribonucleoside-diphosphate reductase alpha chain: FF32_06930, FF32_17175; ribonucleoside-diphosphate reductase beta chain: FF32_17170.
4) dGDP <=> dGTP. ATP + dGDP <=> ADP + dGTP (R01857, EC 2.7.4.6). Catalysed by nucleoside-diphosphate kinase: FF32_09335.
5) New starting compound: CDP => dCDP. dCDP + Thioredoxin disulfide + H2O <=> Thioredoxin + CDP (R02024, EC 1.17.4.1). Catalysed by ribonucleoside-diphosphate reductase alpha chain: FF32_06930, FF32_17175; ribonucleoside-diphosphate reductase beta chain: FF32_17170.
6) dCDP <=> dCTP. ATP + dCDP <=> ADP + dCTP (R02326, EC 2.7.4.6). Catalysed by nucleoside-diphosphate kinase: FF32_09335.
7) New starting compound: UDP <=> dUDP. dUDP + Thioredoxin disulfide + H2O <=> Thioredoxin + UDP (R02018, EC 1.17.4.1). Catalysed by ribonucleoside-diphosphate reductase alpha chain: FF32_06930, FF32_17175; ribonucleoside-diphosphate reductase beta chain: FF32_17170.
8) dUDP <=> dUTP. ATP + dUDP <=> ADP + dUTP (R02331, EC 2.7.4.6). Catalysed by nucleoside-diphosphate kinase: FF32_09335.

Pyrimidine deoxyribonucleotide biosynthesis, UDP => dTTP (module M00938, complete in this genome)
1) UDP <=> dUDP. Reaction R02018 (FF32_06930, FF32_17175, FF32_17170), as in step 7 of module M00053.
2) dUDP <=> dUTP. Reaction R02331 (FF32_09335), as in step 8 of module M00053.
3) dUTP => dUMP. dUTP + H2O <=> dUMP + Diphosphate (R02100, EC 3.6.1.23). Catalysed by dUTP diphosphatase: FF32_08715.
4) dUMP => dTMP. dUMP + 5,10-Methylenetetrahydrofolate <=> Dihydrofolate + dTMP (R02101, EC 2.1.1.45). Catalysed by thymidylate synthase: FF32_18580.
5) dTMP => dTDP. ATP + dTMP <=> ADP + dTDP (R02094, EC 2.7.4.9). Catalysed by dTMP kinase: FF32_17235.
6) dTDP <=> dTTP. ATP + dTDP <=> ADP + dTTP (R02093, EC 2.7.4.6). Catalysed by nucleoside-diphosphate kinase: FF32_09335.

Guanine ribonucleotide biosynthesis, IMP => GDP,GTP (module M00050, complete in this genome)
1) IMP => Xanthosine 5'-phosphate. IMP + NAD+ + H2O <=> Xanthosine 5'-phosphate + NADH + H+ (R01130, EC 1.1.1.205). Catalysed by IMP dehydrogenase: FF32_09950.
2) Xanthosine 5'-phosphate => GMP. ATP + Xanthosine 5'-phosphate + Ammonia <=> AMP + Diphosphate + GMP (R01230, EC 6.3.5.2). Catalysed by GMP synthase (glutamine-hydrolysing): guaA (FF32_09955), FF32_10505. Alternatively: ATP + Xanthosine 5'-phosphate + L-Glutamine + H2O <=> AMP + Diphosphate + GMP + L-Glutamate (R01231, EC 6.3.5.2). Catalysed by GMP synthase (glutamine-hydrolysing): guaA, FF32_10505.
3) GMP <=> GDP. ATP + GMP <=> ADP + GDP (R00332, EC 2.7.4.8). Catalysed by guanylate kinase: gmk (FF32_05895).
4) GDP <=> GTP. ATP + GDP <=> ADP + GTP (R00330, EC 2.7.4.6). Catalysed by nucleoside-diphosphate kinase: FF32_09335.

Pyrimidine ribonucleotide biosynthesis, UMP => UDP/UTP,CDP/CTP (module M00052, complete in this genome)
1) UMP <=> UDP. ATP + UMP <=> ADP + UDP (R00158, EC 2.7.4.22). Catalysed by uridylate kinase: FF32_08820.
2) UDP <=> UTP. ATP + UDP <=> ADP + UTP (R00156, EC 2.7.4.6). Catalysed by nucleoside-diphosphate kinase: FF32_09335.
3) UTP => CTP. ATP + UTP + Ammonia <=> ADP + Orthophosphate + CTP (R00571, EC 6.3.4.2). Catalysed by CTP synthase: pyrG (FF32_09670). Alternatively: ATP + UTP + L-Glutamine + H2O <=> ADP + Orthophosphate + CTP + L-Glutamate (R00573, EC 6.3.4.2). Catalysed by CTP synthase: pyrG.
4) CTP <=> CDP. ATP + CDP <=> ADP + CTP (R00570, EC 2.7.4.6). Catalysed by nucleoside-diphosphate kinase: FF32_09335.

Adenine ribonucleotide degradation, AMP => Urate (module M00958, complete in this genome)
1) AMP => IMP. Reaction R00181. No gene is listed for this step.
2) IMP => Inosine. IMP + H2O <=> Inosine + Orthophosphate (R01126, EC 3.1.3.5, 3.1.3.-). Catalysed by 5'-nucleotidase: FF32_13280; 5'/3'-nucleotidase: FF32_01615; GMP/IMP 5'-nucleotidase: FF32_18680.
3) From the substrate of step 1: AMP => Adenosine. AMP + H2O <=> Adenosine + Orthophosphate (R00183, EC 3.1.3.5). Catalysed by 5'-nucleotidase: FF32_13280; 5'/3'-nucleotidase: FF32_01615.
4) Adenosine => Inosine. Adenosine + H2O <=> Inosine + Ammonia (R01560, EC 3.5.4.4). Catalysed by purine-nucleoside/S-methyl-5'-thioadenosine phosphorylase / adenosine deaminase: FF32_03045.
5) Inosine <=> Hypoxanthine. Inosine + Orthophosphate <=> Hypoxanthine + alpha-D-Ribose 1-phosphate (R01863, EC 2.4.2.1). Catalysed by purine-nucleoside phosphorylase: deoD (FF32_10575); purine-nucleoside/S-methyl-5'-thioadenosine phosphorylase / adenosine deaminase: FF32_03045.
6) Hypoxanthine => Xanthine. Hypoxanthine + NAD+ + H2O <=> Xanthine + NADH + H+ (R01768, EC 1.17.1.4). Catalysed by xanthine dehydrogenase small subunit: FF32_07895, FF32_14400; xanthine dehydrogenase large subunit: FF32_07890, FF32_14395.
7) Xanthine => Urate. Xanthine + NAD+ + H2O <=> Urate + NADH + H+ (R02103, EC 1.17.1.4). Catalysed by xanthine dehydrogenase small subunit: FF32_07895, FF32_14400; xanthine dehydrogenase large subunit: FF32_07890, FF32_14395.

Adenine ribonucleotide biosynthesis, IMP => ADP,ATP (module M00049, complete in this genome)
1) IMP => N6-(1,2-Dicarboxyethyl)-AMP. GTP + IMP + L-Aspartate <=> GDP + Orthophosphate + N6-(1,2-Dicarboxyethyl)-AMP (R01135, EC 6.3.4.4). Catalysed by adenylosuccinate synthase: FF32_17770.
2) N6-(1,2-Dicarboxyethyl)-AMP => AMP. N6-(1,2-Dicarboxyethyl)-AMP <=> Fumarate + AMP (R01083, EC 4.3.2.2). Catalysed by adenylosuccinate lyase: FF32_11395.
3) AMP <=> ADP. ATP + AMP <=> 2 ADP (R00127, EC 2.7.4.3). Catalysed by adenylate kinase: FF32_02280.
4) ADP <=> ATP. ATP + NDP <=> ADP + Nucleoside triphosphate (R00331, EC 2.7.4.6). Catalysed by nucleoside-diphosphate kinase: FF32_09335.

Guanine ribonucleotide degradation, GMP => Urate (module M00959, complete in this genome)
1) GMP => Guanosine. GMP + H2O <=> Guanosine + Orthophosphate (R01227, EC 3.1.3.5, 3.1.3.-). Catalysed by 5'-nucleotidase: FF32_13280; 5'/3'-nucleotidase: FF32_01615; GMP/IMP 5'-nucleotidase: FF32_18680.
2) Guanosine <=> Guanine. Guanosine + Orthophosphate <=> Guanine + alpha-D-Ribose 1-phosphate (R02147, EC 2.4.2.1). Catalysed by purine-nucleoside phosphorylase: deoD; purine-nucleoside/S-methyl-5'-thioadenosine phosphorylase / adenosine deaminase: FF32_03045.
3) Guanine => Xanthine. Guanine + H2O <=> Xanthine + Ammonia (R01676, EC 3.5.4.3). Catalysed by guanine deaminase: FF32_07885, FF32_14385.
4) Xanthine => Urate. Reaction R02103 (FF32_07895, FF32_14400, FF32_07890, FF32_14395), as in step 7 of module M00958.

Further reactions
* AMP => Adenine. AMP + H2O <=> Adenine + D-Ribose 5-phosphate (R00182, EC 3.2.2.4). Catalysed by pyrimidine/purine-5'-nucleotide nucleosidase: FF32_15540.
* Adenine <=> AMP. AMP + Diphosphate <=> Adenine + 5-Phospho-alpha-D-ribose 1-diphosphate (R00190, EC 2.4.2.7). Catalysed by adenine phosphoribosyltransferase: FF32_14155.
* Adenine => Hypoxanthine. Adenine + H2O <=> Hypoxanthine + Ammonia (R01244, EC 3.5.4.2). Catalysed by adenine deaminase: FF32_14355.
* Hypoxanthine => IMP. IMP + Diphosphate <=> Hypoxanthine + 5-Phospho-alpha-D-ribose 1-diphosphate (R01132, EC 2.4.2.8). Catalysed by hypoxanthine phosphoribosyltransferase: FF32_14230.
* dGTP => Deoxyguanosine. dGTP + H2O <=> Deoxyguanosine + Triphosphate (R01856, EC 3.1.5.1). Catalysed by dGTPase: FF32_06480.
* dGMP => Deoxyguanosine. dGMP + H2O <=> Deoxyguanosine + Orthophosphate (R01968, EC 3.1.3.5). Catalysed by 5'-nucleotidase: FF32_13280; 5'/3'-nucleotidase: FF32_01615.
* Deoxyguanosine <=> Guanine. Deoxyguanosine + Orthophosphate <=> Guanine + 2-Deoxy-D-ribose 1-phosphate (R01969, EC 2.4.2.1). Catalysed by purine-nucleoside phosphorylase: deoD.
* Guanine => GMP. GMP + Diphosphate <=> Guanine + 5-Phospho-alpha-D-ribose 1-diphosphate (R01229, EC 2.4.2.22, 2.4.2.8). Catalysed by hypoxanthine phosphoribosyltransferase: FF32_14230; xanthine phosphoribosyltransferase: FF32_14160.
* dGMP <=> dGDP. ATP + dGMP <=> ADP + dGDP (R02090, EC 2.7.4.8). Catalysed by guanylate kinase: gmk.
* CMP => Cytosine. CMP + H2O <=> Cytosine + D-Ribose 5-phosphate (R00510, EC 3.2.2.10). Catalysed by pyrimidine/purine-5'-nucleotide nucleosidase: FF32_15540.
* Uracil => UMP. UMP + Diphosphate <=> Uracil + 5-Phospho-alpha-D-ribose 1-diphosphate (R00966, EC 2.4.2.9). Catalysed by uracil phosphoribosyltransferase: upp (FF32_14170).
* UMP => Uridine. UMP + H2O <=> Uridine + Orthophosphate (R00963, EC 3.1.3.5). Catalysed by 5'-nucleotidase: FF32_13280; 5'/3'-nucleotidase: FF32_01615.
* UMP => Uracil. UMP + H2O <=> Uracil + D-Ribose 5-phosphate (R12955, EC 3.2.2.10). Catalysed by pyrimidine/purine-5'-nucleotide nucleosidase: FF32_15540.
* CMP => Cytidine. CMP + H2O <=> Cytidine + Orthophosphate (R00511, EC 3.1.3.5). Catalysed by 5'-nucleotidase: FF32_13280; 5'/3'-nucleotidase: FF32_01615.
* CMP <=> CDP. ATP + CMP <=> ADP + CDP (R00512, EC 2.7.4.25). Catalysed by CMP/dCMP kinase: FF32_16000.
* Cytidine => Uridine. Cytidine + H2O <=> Uridine + Ammonia (R01878, EC 3.5.4.5). Catalysed by cytidine deaminase: FF32_10570.
* dUMP => dUDP. ATP + dUMP <=> ADP + dUDP (R02098, EC 2.7.4.9). Catalysed by dTMP kinase: FF32_17235.
* dUMP => Deoxyuridine. dUMP + H2O <=> Deoxyuridine + Orthophosphate (R02102, EC 3.1.3.5). Catalysed by 5'-nucleotidase: FF32_13280; 5'/3'-nucleotidase: FF32_01615.
* dCMP => Deoxycytidine. dCMP + H2O <=> Deoxycytidine + Orthophosphate (R01664, EC 3.1.3.5). Catalysed by 5'-nucleotidase: FF32_13280; 5'/3'-nucleotidase: FF32_01615.
* dCMP <=> dCDP. ATP + dCMP <=> ADP + dCDP (R01665, EC 2.7.4.25). Catalysed by CMP/dCMP kinase: FF32_16000.
* Deoxycytidine => Deoxyuridine. Deoxycytidine + H2O <=> Deoxyuridine + Ammonia (R02485, EC 3.5.4.5). Catalysed by cytidine deaminase: FF32_10570.
* dCTP => dUTP. dCTP + H2O <=> dUTP + Ammonia (R02325, EC 3.5.4.13). Catalysed by dCTP deaminase: dcd (FF32_14075).
* dTMP => Thymidine. dTMP + H2O <=> Thymidine + Orthophosphate (R01569, EC 3.1.3.5). Catalysed by 5'-nucleotidase: FF32_13280; 5'/3'-nucleotidase: FF32_01615.
* dTMP => Thymine. dTMP + H2O <=> Thymine + 2-Deoxy-D-ribose 1-phosphate (R12956, EC 3.2.2.10). Catalysed by pyrimidine/purine-5'-nucleotide nucleosidase: FF32_15540.
* Thymidine <=> Thymine. Thymidine + Orthophosphate <=> Thymine + 2-Deoxy-D-ribose 1-phosphate (R01570, EC 2.4.2.4). Catalysed by thymidine phosphorylase: FF32_10585.
* dTTP => dTMP. dTTP + H2O <=> dTMP + Diphosphate (R11323, EC 3.6.1.9, 3.6.1.-). Catalysed by nucleoside triphosphate diphosphatase: FF32_17030; nucleoside triphosphate pyrophosphatase: FF32_17675.
* Adenosine <=> Adenine. Adenosine + Orthophosphate <=> Adenine + alpha-D-Ribose 1-phosphate (R01561, EC 2.4.2.1). Catalysed by purine-nucleoside phosphorylase: deoD; purine-nucleoside/S-methyl-5'-thioadenosine phosphorylase / adenosine deaminase: FF32_03045.
* Xanthine => Xanthosine 5'-phosphate. Xanthosine 5'-phosphate + Diphosphate <=> Xanthine + 5-Phospho-alpha-D-ribose 1-diphosphate (R02142, EC 2.4.2.22, 2.4.2.8). Catalysed by hypoxanthine phosphoribosyltransferase: FF32_14230; xanthine phosphoribosyltransferase: FF32_14160.
* Xanthosine 5'-phosphate => Xanthosine. Xanthosine 5'-phosphate + H2O <=> Xanthosine + Orthophosphate (R02719, EC 3.1.3.5). Catalysed by 5'-nucleotidase: FF32_13280; 5'/3'-nucleotidase: FF32_01615.
* Xanthosine <=> Xanthine. Xanthosine + Orthophosphate <=> Xanthine + alpha-D-Ribose 1-phosphate (R02297, EC 2.4.2.1). Catalysed by purine-nucleoside phosphorylase: deoD.
* ATP => AMP. ATP + H2O <=> AMP + Diphosphate (R00087, EC 3.6.1.9). Catalysed by nucleoside triphosphate diphosphatase: FF32_17030.
* GTP => GMP. GTP + H2O <=> GMP + Diphosphate (R00426, EC 3.6.1.9). Catalysed by nucleoside triphosphate diphosphatase: FF32_17030.
* UTP => UMP. UTP + H2O <=> UMP + Diphosphate (R00662, EC 3.6.1.9, 3.6.1.-). Catalysed by nucleoside triphosphate diphosphatase: FF32_17030; nucleoside triphosphate pyrophosphatase: FF32_17675.
* CTP => CMP. CTP + H2O <=> CMP + Diphosphate (R00515, EC 3.6.1.9, 3.6.1.-). Catalysed by nucleoside triphosphate diphosphatase: FF32_17030; nucleoside triphosphate pyrophosphatase: FF32_17675.
* XTP => Xanthosine 5'-phosphate. XTP + H2O <=> Xanthosine 5'-phosphate + Diphosphate (R02720, EC 3.6.1.66). Catalysed by XTP/dITP diphosphohydrolase: FF32_06225.
* dIDP <=> dITP. ATP + dIDP <=> ADP + dITP (R03530, EC 2.7.4.6). Catalysed by nucleoside-diphosphate kinase: FF32_09335.
* dITP => 2'-Deoxyinosine 5'-phosphate. dITP + H2O <=> 2'-Deoxyinosine 5'-phosphate + Diphosphate (R03531, EC 3.6.1.66). Catalysed by XTP/dITP diphosphohydrolase: FF32_06225.
* 2'-Deoxyinosine 5'-phosphate => Deoxyinosine. 2'-Deoxyinosine 5'-phosphate + H2O <=> Deoxyinosine + Orthophosphate (R12958, EC 3.1.3.5). Catalysed by 5'-nucleotidase: FF32_13280; 5'/3'-nucleotidase: FF32_01615.
* Deoxyinosine <=> Hypoxanthine. Deoxyinosine + Orthophosphate <=> Hypoxanthine + 2-Deoxy-D-ribose 1-phosphate (R02748, EC 2.4.2.1). Catalysed by purine-nucleoside phosphorylase: deoD.
* IDP <=> ITP. ATP + IDP <=> ADP + ITP (R00722, EC 2.7.4.6). Catalysed by nucleoside-diphosphate kinase: FF32_09335.
* dAMP <=> dADP. ATP + dAMP <=> ADP + dADP (R01547, EC 2.7.4.3). Catalysed by adenylate kinase: FF32_02280.
* dAMP => Deoxyadenosine. dAMP + H2O <=> Deoxyadenosine + Orthophosphate (R02088, EC 3.1.3.5). Catalysed by 5'-nucleotidase: FF32_13280; 5'/3'-nucleotidase: FF32_01615.
* Deoxyadenosine <=> Adenine. Deoxyadenosine + Orthophosphate <=> Adenine + 2-Deoxy-D-ribose 1-phosphate (R02557, EC 2.4.2.1). Catalysed by purine-nucleoside phosphorylase: deoD.

Modules complete in this genome
* Adenine ribonucleotide biosynthesis, IMP => ADP,ATP (M00049)
* Guanine ribonucleotide biosynthesis, IMP => GDP,GTP (M00050)
* Pyrimidine ribonucleotide biosynthesis, UMP => UDP/UTP,CDP/CTP (M00052)
* Deoxyribonucleotide biosynthesis, ADP/GDP/CDP/UDP => dATP/dGTP/dCTP/dUTP (M00053)
* Pyrimidine deoxyribonucleotide biosynthesis, UDP => dTTP (M00938)
* Guanine ribonucleotide degradation, GMP => Urate (M00959)
* Adenine ribonucleotide degradation, AMP => Urate (M00958)
